One subsystem of 1965625.0 (lanl/friendlyNets), a genome-scale metabolic model of Olsenella sp. An290: 3 reactions.
The model file names no subsystems; reactions are grouped by the subsystem or pathway that their identifiers have in BiGG, VMH, KEGG or MetaCyc, so a group may be only a fragment of its pathway.

- NADPH + O2 + H+ + 3-Octaprenyl-4-hydroxybenzoate → 3,4-dihydroxy-5-all-trans-octaprenylbenzoate + H2O + NADP in the cytosol. RXN-9277 (EC 1.14.13.-), no gene assigned.
- S-Adenosyl-L-methionine + 3,4-dihydroxy-5-all-trans-octaprenylbenzoate → S-Adenosyl-homocysteine + H+ + 3-(3,7,11,15,19,23-octamethyltetracosa-2,6,10,14,18,22-hexaenyl) -4-hydroxy-5-methoxy-benzoic acid in the cytosol. 3-octaprenyl-4,5-dihydroxybenzoate methyltransferase (EC 2.1.1.114), no gene assigned.
- 3-(3,7,11,15,19,23-octamethyltetracosa-2,6,10,14,18,22-hexaenyl) -4-hydroxy-5-methoxy-benzoic acid + H+ → CO2 + 2-Octaprenyl-6-methoxyphenol in the cytosol. RXN-9283 (EC 4.1.1.-), no gene assigned.

Subsystem: ubiquinol-8 biosynthesis (eukaryotic)